Gut microbiome atlas model msp_0020: Glycerophospholipid metabolism
Organism: [Clostridium] clostridioforme 1 (metagenomic species pangenome msp_0020)
16 reactions.
The model file names no subsystems; reactions are grouped by the subsystem or pathway that their identifiers have in BiGG, VMH, KEGG or MetaCyc, so a group may be only a fragment of its pathway.

1. sn-Glycero-3-phosphocholine glycerophosphohydrolase (rxn00758), EC 3.1.4.2, 3.1.4.46
   H2O + Glycerophosphocholine => Glycerol-3-phosphate + Choline  (cytosol)

2. sn-Glycerol-3-phosphate:(acceptor) 2-oxidoreductase (rxn00616), EC 1.1.99.5
   FAD + Glycerol-3-phosphate <=> Glycerone-phosphate + FADH2  (cytosol)

3. sn-Glycerol-3-phosphate:NAD+ 2-oxidoreductase (rxn00611), EC 1.1.1.8, 1.1.1.94, 1.1.1.261
   NADH + H+ + Glycerone-phosphate => NAD + Glycerol-3-phosphate  (cytosol)

4. CTP:sn-glycerol-3-phosphate cytidylyltransferase (rxn00621), EC 2.7.7.39
   CTP + Glycerol-3-phosphate <=> PPi + CDPglycerol  (cytosol)

5. CDPdiacylglycerol:sn-glycerol-3-phosphate 3-phosphatidyltransferase (rxn06045), EC 2.7.8.5
   Glycerol-3-phosphate + CDP-diacylglycerol => CMP + Phosphatidylglycerophosphate  (cytosol)

6. sn-Glycerol-3-phosphate:NADP+ 2-oxidoreductase (rxn00612), EC 1.1.1.261, 1.1.1.94
   NADPH + H+ + Glycerone-phosphate => NADP + Glycerol-3-phosphate  (cytosol)

7. sn-Glycero-3-phosphoethanolamine glycerophosphohydrolase (rxn01073), EC 3.1.4.2, 3.1.4.46
   H2O + Glycerophosphoethanolamine => Glycerol-3-phosphate + Aminoethanol  (cytosol)

8. CTP:choline-phosphate cytidylyltransferase (rxn01380), EC 2.7.7.15
   CTP + Phosphocholine <=> PPi + CDPcholine  (cytosol)

9. CTP:phosphatidate cytidyltransferase (rxn06043), EC 2.7.7.41
   CTP + 1,2-diacyl-sn-glycerol 3-phosphate <=> PPi + CDP-diacylglycerol  (cytosol)

10. rxn06081, EC 2.7.8.-
   CDP-diacylglycerol + Phosphatidylglycerol => CMP + Cardiolipin  (cytosol)

11. cardiolipin synthase (rxn07267), EC 2.7.8.-
   2 Phosphatidylglycerol <=> Glycerol + Cardiolipin  (cytosol)

12. Phsophatidyl-L-serine carboxy-lyase (rxn06090), EC 4.1.1.65
   H+ + ps_BS => CO2 + Phosphatidylethanolamine  (cytosol)

13. Phosphatidylethanolamine 1-acylhydrolase (rxn06089), EC 3.1.1.32
   H2O + Phosphatidylethanolamine => Carboxylic acid + H+ + L-1-Lysophosphatidylethanolamine  (cytosol)

14. S-Adenosyl-L-methionine:ethanolamine-phosphate N-methyltransferase (rxn01478), EC 2.1.1.103
   S-Adenosyl-L-methionine + Phosphoethanolamine => S-Adenosyl-homocysteine + H+ + N-Methylethanolamine phosphate  (cytosol)

15. S-Adenosyl-L-methionine:phosphodimethylethanolamine (rxn04682), EC 2.1.1.103
   S-Adenosyl-homocysteine + H+ + Phosphocholine => S-Adenosyl-L-methionine + Phosphodimethylethanolamine  (cytosol)

16. S-Adenosyl-L-methionine:methylethanolamine phosphate (rxn04681), EC 2.1.1.103
   S-Adenosyl-L-methionine + N-Methylethanolamine phosphate => S-Adenosyl-homocysteine + H+ + Phosphodimethylethanolamine  (cytosol)